Cardiolipin Biosynthesis CL(18:0/20:1(11Z)/20:1(11Z)/22:0) (SMP0081499, PW082515)

Organism: Arabidopsis thaliana
Category: Metabolite Pathway / Metabolic

Description
Cardiolipin (CL) is an important component of the inner mitochondrial membrane, and it is essential for the optimal function of numerous enzymes that are involved in mitochondrial energy metabolism (Wikipedia). Cardiolipin biosynthesis occurs mainly in the mitochondria. All membrane-localized enzymes are coloured dark green in the image. First, dihydroxyacetone phosphate (or glycerone phosphate) from glycolysis is used by the chloroplastic enzyme glycerol-3-phosphate dehydrogenase [NAD(+)] to synthesize sn-glycerol 3-phosphate. Second, the mitochondrial enzyme glycerol-3-phosphate acyltransferase esterifies an acyl-group to the sn-1 position of sn-glycerol 3-phosphate to form 1-acyl-sn-glycerol 3-phosphate (lysophosphatidic acid or LPA). Third, the enzyme 1-acyl-sn-glycerol-3-phosphate acyltransferase converts LPA into phosphatidic acid (PA or 1,2-diacyl-sn-glycerol 3-phosphate) by esterifying an acyl-group to the sn-2 position of the glycerol backbone. PA is then transferred to the inner mitochondrial membrane to continue cardiolipin synthesis. Fourth, magnesium-dependent phosphatidate cytidylyltransferase catalyzes the conversion of PA into CDP-diacylglycerol. Fifth, CDP-diacylglycerol--glycerol-3-phosphate 3-phosphatidyltransferase synthesizes phosphatidylglycerophosphate (PGP). Sixth, phosphatidylglycerophosphatase and protein-tyrosine phosphatase dephosphorylates PGP to form phosphatidylglycerol (PG). Last, cardiolipin synthase catalyzes the synthesis of cardiolipin by transferring a phosphatidyl group from a second CDP-diacylglycerol to PG. It requires a divalent metal cation cofactor.

Reactions
1. NADH + Dihydroxyacetone phosphate + Hydrogen Ion => NAD + Glycerol 3-phosphate; enzyme: Glycerol-3-phosphate dehydrogenase [NAD(+)], chloroplastic (DHAPRD)
2. Stearoyl-CoA + Glycerol 3-phosphate => Coenzyme A + LPA(18:0/0:0); enzyme: glycerol-3-phosphate acyltransferase 1 (GPAT1)
3. LPA(18:0/0:0) + Gondoyl-CoA => Coenzyme A + PA(18:0/20:1(11Z)); enzyme: 1-acyl-sn-glycerol-3-phosphate acyltransferase 3 (LPAT3)
4. Transport: PA(18:0/20:1(11Z)) [Mitochondrial Outer Membrane] => PA(18:0/20:1(11Z)) [Mitochondrial Inner Membrane]
5. Cytidine triphosphate + PA(18:0/20:1(11Z)) => CDP-DG(18:0/20:1(11Z)) + Pyrophosphate; enzyme: Phosphatidate cytidylyltransferase 1 (CDS1); EC 2.7.7.41
6. CDP-DG(18:0/20:1(11Z)) + Glycerol 3-phosphate => Cytidine monophosphate + PGP(18:0/20:1(11Z)); enzyme: CDP-diacylglycerol--glycerol-3-phosphate 3-phosphatidyltransferase 1, chloroplastic (PGP1); EC 2.7.8.5
7. Water + PGP(18:0/20:1(11Z)) => PG(18:0/20:1(11Z)) + Phosphate; enzyme: Putative dual specificity protein phosphatase DSP8 (AT2G35680)
8. CDP-DG(20:1(11Z)/22:0) + PG(18:0/20:1(11Z)) => CL(18:0/20:1(11Z)/20:1(11Z)/22:0) + Cytidine monophosphate; enzyme: Cardiolipin synthase (CMP-forming), mitochondrial (CLS)

Linked pathways
Glycolysis via Dihydroxyacetone phosphate

Proteins
Cardiolipin synthase (CMP-forming), mitochondrial (CLS, Q93YW7); Phosphatidate cytidylyltransferase 1 (CDS1, O04928); 1-acyl-sn-glycerol-3-phosphate acyltransferase 3 (LPAT3, Q9SYC8); Putative dual specificity protein phosphatase DSP8 (AT2G35680, Q9ZQP1); glycerol-3-phosphate acyltransferase 1 (GPAT1, Q9SHJ5); CDP-diacylglycerol--glycerol-3-phosphate 3-phosphatidyltransferase 1, chloroplastic (PGP1, O80952); Glycerol-3-phosphate dehydrogenase [NAD(+)] 1, chloroplastic (DHAPRD, Q9SCX9)

Metabolites
CDP-DG(18:0/20:1(11Z)); CDP-DG(20:1(11Z)/22:0); CL(18:0/20:1(11Z)/20:1(11Z)/22:0); Coenzyme A; Cytidine monophosphate; Cytidine triphosphate; Dihydroxyacetone phosphate; Glycerol 3-phosphate; Gondoyl-CoA; Hydrogen Ion; LPA(18:0/0:0); NAD; NADH; PA(18:0/20:1(11Z)); PG(18:0/20:1(11Z)); PGP(18:0/20:1(11Z)); Phosphate; Pyrophosphate; Stearoyl-CoA; Water

References
PMID 22409430, PMID 22303259, PMID 9628582, PMID 27862469, PMID 14593172, PMID 12897259, PMID 11130712, PMID 14993207, PMID 9085581, PMID 12068104, PMID 10617197